Membrane Lipid Metabolism in an organism that the file does not name
Subsystem of OptFlux repository model iPC815, a genome-scale metabolic model of an organism that the file does not name. It holds 41 reactions and 12 genes.

1. hexadecenoyl-coa cis-trans isomerization (HDCOAI)
   Hexadecenoyl-CoA (n-C16:1CoA) => trans-Hexadec-2-enoyl-CoA  (cytosol)
   Genes: YPO3766

2. acyl-CoA dehydrogenase (hexadecanoyl-CoA) (ACOAD7f), EC 1.3.3.6, 1.3.8.7, 1.3.8.8
   Palmitoyl-CoA (n-C16:0CoA) + FAD <=> trans-Hexadec-2-enoyl-CoA + FADH2  (cytosol)
   Genes: YPO3244

3. 3-hydroxyacyl-CoA dehydratase (3-hydroxyhexadecanoyl-CoA) (ECOAH7), EC 4.2.1.17, 4.2.1.74
   (S)-3-Hydroxyhexadecanoyl-CoA <=> trans-Hexadec-2-enoyl-CoA + H2O  (cytosol)
   Genes: YPO3766

4. tetradecenoyl-coa cis-trans isomerization (TDECOAI)
   Tetradecenoyl-CoA (n-C14:1CoA) => trans-Tetradec-2-enoyl-CoA  (cytosol)
   Genes: YPO3766

5. acyl-CoA dehydrogenase (tetradecanoyl-CoA) (ACOAD6f), EC 1.3.3.6, 1.3.8.7, 1.3.8.8
   FAD + Tetradecanoyl-CoA (n-C14:0CoA) <=> trans-Tetradec-2-enoyl-CoA + FADH2  (cytosol)
   Genes: YPO3244

6. 3-hydroxyacyl-CoA dehydratase (3-hydroxytetradecanoyl-CoA) (ECOAH6), EC 4.2.1.17, 4.2.1.74
   (S)-3-Hydroxytetradecanoyl-CoA <=> trans-Tetradec-2-enoyl-CoA + H2O  (cytosol)
   Genes: YPO3766

7. acyl-CoA dehydrogenase (octadecanoyl-CoA) (ACOAD8f)
   FAD + Stearoyl-CoA (n-C18:0CoA) <=> trans-Octadec-2-enoyl-CoA + FADH2  (cytosol)
   Genes: YPO3244

8. 3-hydroxyacyl-CoA dehydratase (3-hydroxyoctadecanoyl-CoA) (ECOAH8), EC 4.2.1.134, 4.2.1.17
   (S)-3-Hydroxyoctadecanoyl-CoA <=> trans-Octadec-2-enoyl-CoA + H2O  (cytosol)
   Genes: YPO3766

9. 3-hydroxyacyl-CoA dehydrogenase (3-oxooctadecanoyl-CoA) (HACD8i), EC 1.1.1.35
   NAD+ + (S)-3-Hydroxyoctadecanoyl-CoA => H+ + NADH + 3-Oxooctadecanoyl-CoA  (cytosol)
   Genes: YPO3766

10. 3-ketoacyl-CoA thiolase (KAT8)
   3-Oxooctadecanoyl-CoA + CoA => Palmitoyl-CoA (n-C16:0CoA) + Acetyl-CoA  (cytosol)
   Genes: YPO3767

11. Acetyl-CoA ACP transacylase (ACOATA), EC 2.3.1.-, 2.3.1.179, 2.3.1.180
   Acetyl-CoA + acyl carrier protein <=> Acetyl-ACP + CoA  (cytosol)
   Genes: YPO1600 and YPO1597

12. beta-ketoacyl-ACP synthase (KAS14), EC 2.3.1.-, 2.3.1.179, 2.3.1.180
   Acetyl-ACP + H+ + Malonyl-[acyl-carrier protein] => CO2 + Acetoacetyl-ACP + acyl carrier protein  (cytosol)
   Genes: YPO2757 or YPO1601

13. Malonyl-CoA-ACP transacylase (MCOATA), EC 2.3.1.-, 2.3.1.0, 2.3.1.39
   Malonyl-CoA + acyl carrier protein <=> Malonyl-[acyl-carrier protein] + CoA  (cytosol)
   Genes: YPO1600 and YPO1598

14. Malonyl-ACP decarboxylase (MACPD), EC 2.3.1, 4.1.1.87
   H+ + Malonyl-[acyl-carrier protein] => CO2 + Acetyl-ACP  (cytosol)
   Genes: YPO2757

15. beta-ketoacyl-ACP synthase (2) (KAS15), EC 2.3.1.180
   H+ + Malonyl-[acyl-carrier protein] + Acetyl-CoA => CO2 + Acetoacetyl-ACP + CoA  (cytosol)
   Genes: YPO1597

16. acetyl-CoA carboxylase (ACCOAC), EC 6.4.1.2
   ATP + Bicarbonate + Acetyl-CoA => ADP + H+ + Phosphate + Malonyl-CoA  (cytosol)
   Genes: ((YPO1060 and YPO2768) and YPO3659) and YPO3658

17. 3-hydroxyacyl-CoA dehydrogenase (3-oxotetradecanoyl-CoA) (HACD6i), EC 1.1.1.211, 1.1.1.35
   (S)-3-Hydroxytetradecanoyl-CoA + NAD+ => H+ + NADH + 3-Oxotetradecanoyl-CoA  (cytosol)
   Genes: YPO3766

18. 3-ketoacyl-CoA thiolase (KAT6)
   3-Oxotetradecanoyl-CoA + CoA => Acetyl-CoA + Dodecanoyl-CoA (n-C12:0CoA)  (cytosol)
   Genes: YPO3767

19. acyl-CoA dehydrogenase (dodecanoyl-CoA) (ACOAD5f), EC 1.3.3.6, 1.3.8.7, 1.3.8.8
   FAD + Dodecanoyl-CoA (n-C12:0CoA) <=> FADH2 + trans-Dodec-2-enoyl-CoA  (cytosol)
   Genes: YPO3244

20. 3-hydroxyacyl-CoA dehydratase (3-hydroxydodecanoyl-CoA) (ECOAH5), EC 4.2.1.17, 4.2.1.74
   (S)-3-Hydroxydodecanoyl-CoA <=> H2O + trans-Dodec-2-enoyl-CoA  (cytosol)
   Genes: YPO3766

21. 3-hydroxyacyl-CoA dehydrogenase (3-oxohexadecanoyl-CoA) (HACD7i), EC 1.1.1.211, 1.1.1.35
   NAD+ + (S)-3-Hydroxyhexadecanoyl-CoA => H+ + NADH + 3-Oxohexadecanoyl-CoA  (cytosol)
   Genes: YPO3766

22. 3-ketoacyl-CoA thiolase (KAT7)
   3-Oxohexadecanoyl-CoA + CoA => Acetyl-CoA + Tetradecanoyl-CoA (n-C14:0CoA)  (cytosol)
   Genes: YPO3767

23. Octadecenoyl-coa cis-trans isomerization (ODECOAI)
   Octadecenoyl-CoA (n-C18:1CoA) => trans-Octadec-2-enoyl-CoA  (cytosol)
   Genes: YPO3766

24. 3-hydroxyacyl-CoA dehydratase (3-hydroxyoctanoyl-CoA) (ECOAH3), EC 4.2.1.17, 4.2.1.74
   (S)-3-Hydroxyoctanoyl-CoA <=> H2O + trans-Oct-2-enoyl-CoA  (cytosol)
   Genes: YPO3766

25. acyl-CoA dehydrogenase (octanoyl-CoA) (ACOAD3f), EC 1.3.3.6, 1.3.8.7, 1.3.8.8
   Octanoyl-CoA (n-C8:0CoA) + FAD <=> FADH2 + trans-Oct-2-enoyl-CoA  (cytosol)
   Genes: YPO3244

26. 3-hydroxyacyl-CoA dehydratase (3-hydroxydecanoyl-CoA) (ECOAH4), EC 4.2.1.17, 4.2.1.74
   (S)-3-Hydroxydecanoyl-CoA <=> trans-Dec-2-enoyl-CoA + H2O  (cytosol)
   Genes: YPO3766

27. acyl-CoA dehydrogenase (decanoyl-CoA) (ACOAD4f), EC 1.3.99.3
   FAD + Decanoyl-CoA (n-C10:0CoA) <=> FADH2 + trans-Dec-2-enoyl-CoA  (cytosol)
   Genes: YPO3244

28. 3-hydroxyacyl-CoA dehydratase (3-hydroxybutanoyl-CoA) (ECOAH1), EC 4.2.1.150, 4.2.1.17, 4.2.1.55
   (S)-3-Hydroxybutanoyl-CoA <=> Crotonoyl-CoA + H2O  (cytosol)
   Genes: YPO3766

29. acyl-CoA dehydrogenase (butanoyl-CoA) (ACOAD1f), EC 1.3.3.6, 1.3.8.1, 1.3.8.7
   FAD + Butanoyl-CoA <=> FADH2 + Crotonoyl-CoA  (cytosol)
   Genes: YPO3244

30. 3-hydroxyacyl-CoA dehydratase (3-hydroxyhexanoyl-CoA) (ECOAH2), EC 4.2.1.17, 4.2.1.74
   (S)-3-Hydroxyhexanoyl-CoA <=> trans-Hex-2-enoyl-CoA + H2O  (cytosol)
   Genes: YPO3766

31. acyl-CoA dehydrogenase (hexanoyl-CoA) (ACOAD2f), EC 1.3.99.3
   FAD + Hexanoyl-CoA (n-C6:0CoA) <=> trans-Hex-2-enoyl-CoA + FADH2  (cytosol)
   Genes: YPO3244

32. 3-hydroxyacyl-CoA dehydrogenase (acetoacetyl-CoA) (HACD1i), EC 1.1.1.35
   NAD+ + (S)-3-Hydroxybutanoyl-CoA => H+ + NADH + Acetoacetyl-CoA  (cytosol)
   Genes: YPO3766

33. 3-ketoacyl-CoA thiolase (KAT1), EC 2.3.1.9
   Acetoacetyl-CoA + CoA => 2 Acetyl-CoA  (cytosol)
   Genes: YPO3767

34. 3-hydroxyacyl-CoA dehydrogenase (3-oxooctanoyl-CoA) (HACD3i), EC 1.1.1.211, 1.1.1.35
   (S)-3-Hydroxyoctanoyl-CoA + NAD+ => H+ + NADH + 3-Oxooctanoyl-CoA  (cytosol)
   Genes: YPO3766

35. 3-ketoacyl-CoA thiolase (KAT3)
   3-Oxooctanoyl-CoA + CoA => Acetyl-CoA + Hexanoyl-CoA (n-C6:0CoA)  (cytosol)
   Genes: YPO3767

36. 3-hydroxyacyl-CoA dehydrogenase (3-oxohexanoyl-CoA) (HACD2i), EC 1.1.1.211, 1.1.1.35
   (S)-3-Hydroxyhexanoyl-CoA + NAD+ => 3-Oxohexanoyl-CoA + H+ + NADH  (cytosol)
   Genes: YPO3766

37. 3-ketoacyl-CoA thiolase (KAT2)
   3-Oxohexanoyl-CoA + CoA => Butanoyl-CoA + Acetyl-CoA  (cytosol)
   Genes: YPO3767

38. 3-hydroxyacyl-CoA dehydrogenase (3-oxododecanoyl-CoA) (HACD5i), EC 1.1.1.211, 1.1.1.35
   NAD+ + (S)-3-Hydroxydodecanoyl-CoA => H+ + NADH + 3-Oxododecanoyl-CoA  (cytosol)
   Genes: YPO3766

39. 3-ketoacyl-CoA thiolase (KAT5)
   3-Oxododecanoyl-CoA + CoA => Acetyl-CoA + Decanoyl-CoA (n-C10:0CoA)  (cytosol)
   Genes: YPO3767

40. 3-hydroxyacyl-CoA dehydrogenase (3-oxodecanoyl-CoA) (HACD4i), EC 1.1.1.211, 1.1.1.35
   NAD+ + (S)-3-Hydroxydecanoyl-CoA => H+ + NADH + 3-Oxodecanoyl-CoA  (cytosol)
   Genes: YPO3766

41. 3-ketoacyl-CoA thiolase (KAT4)
   CoA + 3-Oxodecanoyl-CoA => Octanoyl-CoA (n-C8:0CoA) + Acetyl-CoA  (cytosol)
   Genes: YPO3767

Genes: YPO3766, YPO3244, YPO1600, YPO1598, YPO3767, YPO1597, YPO1060, YPO2768, YPO3659, YPO3658, YPO2757, YPO1601